One subsystem of Bifidobacterium longum infantis ATCC 15697 (cgj-tang/MAMBO_MCMC_run), a genome-scale metabolic model of Bifidobacterium longum subsp. infantis: 3 reactions and 6 genes.
The model file names no subsystems; reactions are grouped by the subsystem or pathway that their identifiers have in BiGG, VMH, KEGG or MetaCyc, so a group may be only a fragment of its pathway.

1. 2-Acetolactate pyruvate-lyase (carboxylating), EC 2.2.1.6
   (S)-2-Acetolactate + Thiamine diphosphate <=> Hydroxy ethyl Thiamin diphosphate + pyruvate  (cytosol)
   Genes: 391904.5.peg.399 and 391904.5.peg.400

2. Pyridoxine biosynthesis glutamine amidotransferase, EC 2.4.2.-
   Glyceraldehyde 3-phosphate + L-glutamine + D-ribulose 5-phosphate(2-) => L-glutamate(1-) + 3 Water + proton + hydrogenphosphate + Pyridoxal 5'-phosphate  (cytosol)
   Genes: 0000000.0.peg.2006 and 0000000.0.peg.2007

3. ornithine transacetylase, EC 2.3.1.35
   N(2)-acetyl-L-ornithine + L-glutamate(1-) <=> N-acetyl-L-glutamate(2-) + Ornithine  (cytosol)
   Genes: 391904.5.peg.1885 or 391904.5.peg.1894

Subsystem: Amino Acid Metabolism